# Acarbose and validamycin biosynthesis - Mycolicibacterium smegmatis INHR1
KEGG pathway msn00525
Organism: Mycolicibacterium smegmatis INHR1 (Prokaryotes > Bacteria > Actinomycetota > Mycolicibacterium)
Derived from the reference map by orthology, which does not show that the pathway is active here.
Class: Metabolism > Biosynthesis of other secondary metabolites

Reactions:
  D-Glucose 1-phosphate => dTDP-glucose. dTTP + D-Glucose 1-phosphate <=> Diphosphate + dTDP-glucose (R02328, EC 2.7.7.24). Catalysed by glucose-1-phosphate thymidylyltransferase: LI99_01925, LI99_29585.
  dTDP-glucose => dTDP-4-oxo-6-deoxy-D-glucose. dTDP-glucose <=> dTDP-4-oxo-6-deoxy-D-glucose + H2O (R06513, EC 4.2.1.46). Catalysed by dTDP-glucose 4,6-dehydratase: LI99_07555.

Compounds on the reference map, across all species:
D-Glucose 1-phosphate; dTDP-glucose; dTDP-4-amino-4,6-dideoxy-D-glucose; Acarbose; dTDP-4-oxo-6-deoxy-D-glucose; Validamycin A; 2-epi-5-epi-Valiolone; 2-epi-5-epi-Valiolone 7-phosphate; 5-epi-Valiolone 7-phosphate; 5-epi-Valiolone; 2-Keto-5-epi-valiolone; Valienone; Valienone 7-phosphate; Salbostatin; Cetoniacytone A; Validoxylamine A; alpha-D-Sedoheptulopyranose 7-phosphate; Acarbose 7IV-phosphate; 5-epi-Valiolol 7-phosphate; 1-epi-Valienol 7-phosphate; 1,7-Diphospho-1-epi-valienol; NDP-1-epi-valienol 7-phosphate; dTDP-acarviose-7-phosphate; 1-epi-Valienol 1-phosphate; NDP-1-epi-valienol; Salbostatin 6'-phosphate; Validamine 7-phosphate; Validone 7-phosphate; Validoxylamine A 7'-phosphate; 2-Amino-5-epi-valiolone; 2-Aminovalienone; Cetoniacytone B; Validamycin B; Valienol 1-phosphate; GDP-valienol; Valienol 7-phosphate

Related pathways:
  Pentose phosphate pathway; Amino sugar and nucleotide sugar metabolism
